Reactions with no subsystem in Collinsella tanakaei YIT 12063
Subsystem of AGORA 1.03 Collinsella tanakaei YIT 12063, a genome-scale metabolic model of Collinsella tanakaei YIT 12063. It holds 11 reactions and 14 genes.

- ADP [cytosol] + 4 H+ [extracellular space] + phosphate [cytosol] → ATP [cytosol] + H2O [cytosol] + 3 H+ [cytosol]. ATP synthase (four protons for one ATP), encoded by 742742.3.peg.1712 and 742742.3.peg.1713 and 742742.3.peg.1714 and 742742.3.peg.1715 and 742742.3.peg.1716 and 742742.3.peg.1717 and 742742.3.peg.1718 and 742742.3.peg.1719.
- 2 H+ [cytosol] + 0.5 O2 [cytosol] + Ubiquinol-8 [cytosol] → H2O [cytosol] + 2 H+ [extracellular space] + Ubiquinone-8 [cytosol]. cytochrome oxidase bd (ubiquinol-8: 2 protons), encoded by 742742.3.peg.1673 and 742742.3.peg.1674.
- Hydrogen [cytosol] + 2 H+ [cytosol] + Ubiquinone-8 [cytosol] → 2 H+ [extracellular space] + Ubiquinol-8 [cytosol]. hydrogenase (ubiquinone-8: 2 protons), encoded by unknown genes and g.27481.CDS.1317 and unknown genes.
- H+ + NADH + Ubiquinone-8 → NAD+ + Ubiquinol-8 in the cytosol. NADH dehydrogenase (ubiquinone-8 ), encoded by g.27481.CDS.1541 or g.27481.CDS.964.
- 4.5 H+ [cytosol] + NADH [cytosol] + Ubiquinone-8 [cytosol] → 3.5 H+ [extracellular space] + NAD+ [cytosol] + Ubiquinol-8 [cytosol]. NADH dehydrogenase (ubiquinone-8 & 3.5 protons) (EC 1.6.5.3), encoded by g.27481.CDS.1452.
- 2-Demethylmenaquinone 8 [cytosol] + 3.8 H+ [cytosol] + NADH [cytosol] → 2-Demethylmenaquinol 8 [cytosol] + 2.8 H+ [extracellular space] + NAD+ [cytosol]. NADH dehydrogenase (demethylmenaquinone-8 & 2.8 protons) (EC 1.6.5.3), encoded by g.27481.CDS.1452.
- 2-Demethylmenaquinone 8 + H+ + NADH → 2-Demethylmenaquinol 8 + NAD+ in the cytosol. NADH dehydrogenase (demethylmenaquinone-8 & 0 protons), encoded by g.27481.CDS.964 or g.27481.CDS.1541.
- 2 H+ [cytosol] + Menaquinol 8 [cytosol] + 0.5 O2 [cytosol] → H2O [cytosol] + 2 H+ [extracellular space] + Menaquinone 8 [cytosol]. cytochrome oxidase bd (menaquinol-8: 2 protons), encoded by 742742.3.peg.1673 and 742742.3.peg.1674.
- H+ + Menaquinone 8 + NADH → Menaquinol 8 + NAD+ in the cytosol. NADH dehydrogenase (menaquinone-8 & 0 protons), encoded by g.27481.CDS.1541 or g.27481.CDS.964.
- 3 H+ [cytosol] + Menaquinone 8 [cytosol] + NADH [cytosol] → 2 H+ [extracellular space] + Menaquinol 8 [cytosol] + NAD+ [cytosol]. NADH dehydrogenase (menaquinone-8 & 2 protons) (EC 1.6.5.3), encoded by g.27481.CDS.1452.
- 0.0079397 10-Formyltetrahydrofolate + 0.0079397 2-Demethylmenaquinone 8 + 0.0079397 5-Methyltetrahydrofolate + 0.0079397 acyl carrier protein + 0.0018061 Peptidoglycan polymer (n subunits) + 0.0079397 Adenosylcobalamin + 0.0018061 Anteisoheptadecanoyllipoteichoic acid (n=24), linked, unsubstituted + 0.0018061 Anteisoheptadecanoyllipoteichoic acid (n=24), linked, N-acetyl-D-glucosamine + 0.0018061 Anteisoheptadecanoyllipoteichoic acid (n=24), linked, D-alanine substituted + 0.0018061 Anteisoheptadecanoyllipoteichoic acid (n=24), linked, glucose substituted + 0.26756 L-alanine + 0.0079397 S-Adenosyl-L-methionine + 0.1934 L-argininium(1+) + 0.14833 L-asparagine + 0.14833 L-aspartate(1-) + 41.2914 ATP + 0.0079397 calcium(2+) + 0.0079397 Chloride + 0.0085871 cardiolipin (tetraoctadecanoyl, n-C18:0) + 0.0085871 cardiolipin (14-methyl-hexadecanoyl, anteiso-C17) + 0.0085871 cardiolipin (15-methyl-hexadecanoyl, iso-C17) + 0.0079397 CoA + 0.0079397 Co2+ + 0.026124 CTP + 0.0079397 Cu2+ + 0.056954 L-cysteine + 0.010685 dATP + 0.016186 dCTP + 0.016186 dGTP + DNA replication + 0.010685 dTTP + 0.0079397 FAD + 0.0079397 Fe2+ + 0.0079397 Fe3+ + 0.26101 L-glutamine + 0.26101 L-glutamate(1-) + 0.40933 Glycine + 0.0018061 glycerol teichoic acid (n=45), linked, unsubstituted + 0.0018061 glycerol teichoic acid (n=45), linked, D-ala substituted + 0.0018061 glycerol teichoic acid (n=45), linked, glucose substituted + 0.0079397 Reduced glutathione + 0.042403 GTP + 41.257 H+ + 0.081948 L-histidine + 0.0018061 Isoheptadecanoyllipoteichoic acid (n=24), linked, unsubstituted + 0.0018061 Isoheptadecanoyllipoteichoic acid (n=24), linked, N-acetyl-D-glucosamine + 0.0018061 Isoheptadecanoyllipoteichoic acid (n=24), linked, D-alanine substituted + 0.0018061 Isoheptadecanoyllipoteichoic acid (n=24), linked, glucose substituted + 0.27043 L-isoleucine + 0.0079397 potassium + 0.34746 L-leucine + 0.3237 L-lysinium(1+) + 0.1135 L-methionine + 0.0079397 magnesium + 0.0079397 Mn2+ + 0.0079397 Menaquinone 8 + 0.0079397 NAD+ + 0.0079397 NADP+ + 0.0085871 phosphatidylethanolamine (dioctadecanoyl, n-C18:0) + 0.0085871 Phosphatidylethanolamine (14-methyl-hexadecanoyl, anteiso-C17) + 0.0085871 Phosphatidylethanolamine (15-methyl-hexadecanoyl, iso-C17) + 0.0085871 Phosphatidylglycerol (dioctadecanoyl, n-C18:0) + 0.0085871 Phosphatidylglycerol (14-methyl-hexadecanoyl, anteiso-C17) + 0.0085871 Phosphatidylglycerol (15-methyl-hexadecanoyl, iso-C17) + 0.17619 L-phenylalanine + 0.0079397 Protoheme + 0.16103 L-proline + Protein biosynthesis + 0.0079397 Putrescine + 0.0079397 Pyridoxal 5-phosphate + 0.0079397 Ubiquinone-8 + 0.0079397 Riboflavin + RNA transcription + 0.21675 L-serine + 0.0079397 Siroheme + 0.0079397 sulfate + 0.0079397 Spermidine + 0.0018061 Stearoyllipoteichoic acid (n=24), linked, unsubstituted + 0.0018061 Stearoyllipoteichoic acid (n=24), linked, N-acetyl-D-glucosamine + 0.0018061 Stearoyllipoteichoic acid (n=24), linked, D-alanine substituted + 0.0018061 Stearoyllipoteichoic acid (n=24), linked, glucose substituted + 0.0018061 minor teichoic acid (acetylgalactosamine glucose phosphate, n=30) + 0.0079397 5,6,7,8-Tetrahydrofolate + 0.0079397 Thiamine diphosphate + 0.18684 L-threonine + 0.054496 L-tryptophan + 0.11104 L-tyrosine + 0.0018061 Undecaprenyl diphosphate + 0.028225 UTP + 0.30772 L-valine + 0.0079397 Zinc → 0.0072242 Peptidoglycan polymer (n-1 subunits) + 41.257 ADP + 0.0079397 apoprotein + Produced biomass + 0.0079397 Cobinamide + 0.0079397 5,6-Dimethylbenzimidazole + 45.354 H2O + 41.2491 phosphate + 0.18489 Diphosphate in the cytosol. biomass228, no gene assigned.

Genes: 742742.3.peg.1712, 742742.3.peg.1713, 742742.3.peg.1714, 742742.3.peg.1715, 742742.3.peg.1716, 742742.3.peg.1717, 742742.3.peg.1718, 742742.3.peg.1719, 742742.3.peg.1673, 742742.3.peg.1674, g.27481.CDS.1317, g.27481.CDS.1541, g.27481.CDS.964, g.27481.CDS.1452